Alanine, aspartate and glutamate metabolism in Herbaspirillum huttiense
Subsystem of 863372.38 (emmamglass/ProbioticsAndWomensHealth), a genome-scale metabolic model of Herbaspirillum huttiense. It holds 19 reactions and 34 genes.
The model file names no subsystems; reactions are grouped by the subsystem or pathway that their identifiers have in BiGG, VMH, KEGG or MetaCyc, so a group may be only a fragment of its pathway.
Gene identifiers with a prefix, such as hhf:E2K99_20190, appear to be sequence matches in KEGG and can belong to other species.

reaction | equation | compartment | EC | gene rule | PMID
ASNN | L-Asparagine + H2O -> NH3 + L-Aspartate | cytosol | 3.5.1.1, 3.5.1.38 | hhf:E2K99_20190 or oan:Oant_0630 or hhf:E2K99_22265 or hhf:E2K99_17535 or hht:F506_08165 or hhf:E2K99_07295 | -
L-Aspartate ammonia-lyase | L-Aspartate <-> NH3 + Fumarate | cytosol | 3.5.1.38, 4.3.1.1 | hhf:E2K99_23295 | -
2-(Nomega-L-arginino)succinate arginine-lyase (fumarate-forming) | L-Argininosuccinate <-> L-Arginine + Fumarate | cytosol | 4.3.2.1 | hhf:E2K99_15005 or hhf:E2K99_06310 | -
L-ASPARTATE-OXIDASE-RXN | H2O + O2 + L-Aspartate -> NH3 + H2O2 + Oxaloacetate | cytosol | 1.4.3.16, 1.4.3.2 | hhf:E2K99_11555 | -
2-Oxosuccinamate amidohydrolase | 2-Oxosuccinamate + H2O <-> NH3 + Oxaloacetate | cytosol | 3.5.1.-, 3.5.1.3 | hgn:E6W36_08880 | -
2-oxoglutarate-glutamate aminotransferase | 2-Oxoglutarate + L-Aspartate <-> L-Glutamate + Oxaloacetate | cytosol | 2.6.1.1 | kpl:KPaMU14_10050 | -
Glucosamine--Fructose-6-Phosphate Aminotransferase (Isomerizing) | D-fructose-6-phosphate + L-Glutamine <-> D-Glucosamine phosphate + L-Glutamate | cytosol | 2.6.1.16 | hhf:E2K99_23970 or hhf:E2K99_22990 or red:roselon_00100 | -
Gaba Transaminase | GABA + 2-Oxoglutarate <-> L-Glutamate + 4-Oxobutanoate | cytosol | 2.6.1.19 | hhf:E2K99_20240 or hhf:E2K99_05095 | -
ALT | 2-Oxoglutarate + L-Alanine <-> Pyruvate + L-Glutamate | cytosol | 2.6.1.2 | hhf:E2K99_10935 | -
Glutamate Dehydrogenase 2 | H2O + NADP + L-Glutamate <-> NADPH + NH3 + 2-Oxoglutarate + H+ | cytosol | 1.4.1.3, 1.4.1.4 | sacz:AOT14_29160 or hhf:E2K99_20150 or cex:CSE_04160 or hhf:E2K99_19725 or hhf:E2K99_20145 | -
2-Oxoglutaramate amidohydrolase | 2-Oxoglutaramate + H2O <-> NH3 + 2-Oxoglutarate | cytosol | 3.5.1.-, 3.5.1.111, 3.5.1.3 | hgn:E6W36_08880 | -
GOGAT | NADP + 2 L-Glutamate <-> NADPH + 2-Oxoglutarate + L-Glutamine + H+ | cytosol | 1.4.1.13 | hhf:E2K99_20150 or cex:CSE_04160 or hhf:E2K99_20145 | -
L-Glutamate:NAD+ oxidoreductase (deaminating) | H2O + NAD + L-Glutamate <-> NADH + NH3 + 2-Oxoglutarate + H+ | cytosol | 1.4.1.2, 1.4.1.3, 1.4.1.4 | hhf:E2K99_19725 | -
GLUN | H2O + L-Glutamine -> NH3 + L-Glutamate | cytosol | 3.5.1.2, 3.5.1.38, 6.3.5.4 | con:TQ29_09110 or haxi:HAALTHF_04080n or hhf:E2K99_06905 or hht:F506_08165 or hhf:E2K99_07295 or hhf:E2K99_06910 | -
(S)-1-Pyrroline-5-Carboxylate:Nadp+ Oxidoreductase | 2 H2O + NADP + 1-Pyrroline-5-carboxylate <-> NADPH + L-Glutamate + H+ | cytosol | 1.5.1.12 | hhf:E2K99_01185 | -
1-Pyrroline-5-Carboxylate Dehydrogenase | 2 H2O + NAD + 1-Pyrroline-5-carboxylate <-> NADH + L-Glutamate + H+ | cytosol | 1.5.1.12 | hhf:E2K99_01185 | -
Succinate-Semialdehyde Dehydrogenase (Nad(P)+) | 4-Oxobutanoate + H2O + NADP <-> NADPH + Succinate + 2 H+ | cytosol | 1.2.1.16, 1.2.1.79 | hhf:E2K99_18685 or hhf:E2K99_20250 or hhf:E2K99_05390 or hhf:E2K99_07250 or hhf:E2K99_05070 | -
Succinate-semialdehyde dehydrogenase | H2O + NAD + 4-Oxobutanoate <-> NADH + Succinate + 2 H+ | cytosol | 1.2.1.16, 1.2.1.24 | hhf:E2K99_18685 or hhf:E2K99_20250 or hhf:E2K99_05390 or hhf:E2K99_07250 or hhf:E2K99_05070 | -
ARGSS | ATP + L-Aspartate + Citrulline -> PPi + AMP + 2 H+ + L-Argininosuccinate | cytosol | 6.3.4.5 | hhf:E2K99_07195 | -

Genes: hhf:E2K99_23970, hhf:E2K99_22990, red:roselon_00100, hhf:E2K99_18685, hhf:E2K99_20250, hhf:E2K99_05390, hhf:E2K99_07250, hhf:E2K99_05070, hhf:E2K99_23295, hhf:E2K99_20190, oan:Oant_0630, hhf:E2K99_22265, hhf:E2K99_17535, hht:F506_08165, hhf:E2K99_07295, hhf:E2K99_20240, hhf:E2K99_05095, hgn:E6W36_08880, hhf:E2K99_10935, hhf:E2K99_11555, con:TQ29_09110, haxi:HAALTHF_04080n, hhf:E2K99_06905, hhf:E2K99_06910, hhf:E2K99_15005, hhf:E2K99_06310, sacz:AOT14_29160, hhf:E2K99_20150, cex:CSE_04160, hhf:E2K99_19725, hhf:E2K99_20145, hhf:E2K99_01185, hhf:E2K99_07195, kpl:KPaMU14_10050